# Carbon metabolism - Triticum urartu (red wild einkorn wheat)
KEGG pathway tua01200
Organism: Triticum urartu (red wild einkorn wheat) (Eukaryotes > Plants > Monocots > Grass family)
Projected from a reference pathway through KEGG orthologs, so not all of it need apply to this organism.
Class: Pathway map

Carbon metabolism is the most basic aspect of life. This map presents an overall view of central carbon metabolism, where the number of carbons is shown for each compound denoted by a circle, excluding a cofactor (CoA, CoM, THF, or THMPT) that is replaced by an asterisk. The map contains carbon utilization pathways of glycolysis (map00010), pentose phosphate pathway (map00030), and citrate cycle (map00020), and six known carbon fixation pathways (map00710 and map00720) as well as some pathways of methane metabolism (map00680). The six carbon fixation pathways are: (1) reductive pentose phosphate cycle (Calvin cycle) in plants and cyanobacteria that perform oxygenic photosynthesis, (2) reductive citrate cycle in photosynthetic green sulfur bacteria and some chemolithoautotrophs, (3) 3-hydroxypropionate bi-cycle in photosynthetic green nonsulfur bacteria, two variants of 4-hydroxybutyrate pathways in Crenarchaeota called (4) hydroxypropionate-hydroxybutyrate cycle and (5) dicarboxylate-hydroxybutyrate cycle, and (6) reductive acetyl-CoA pathway in methanogenic bacteria.

Reductive pentose phosphate cycle (Calvin cycle) (module M00165, complete in this genome)
1. CO2 + D-Ribulose 1,5-bisphosphate => 3-Phospho-D-glycerate. D-Ribulose 1,5-bisphosphate + CO2 + H2O <=> 2 3-Phospho-D-glycerate (R00024, EC 4.1.1.39). Catalysed by ribulose-bisphosphate carboxylase large chain: 125525273, 125530842, 125532415, 125542917, 125543018, 125544104, rbcL (16792922); ribulose-bisphosphate carboxylase small chain: 125508945, 125508947, 125535358, 125535359, 125535360, 125535361, 125535362, 125535364.
2. 3-Phospho-D-glycerate <=> 3-Phospho-D-glyceroyl phosphate. ATP + 3-Phospho-D-glycerate <=> ADP + 3-Phospho-D-glyceroyl phosphate (R01512, EC 2.7.2.3). Catalysed by phosphoglycerate kinase: 125506027, 125517439, 125522523, 125522773, 125522814.
3. 3-Phospho-D-glyceroyl phosphate <=> D-Glyceraldehyde 3-phosphate. D-Glyceraldehyde 3-phosphate + Orthophosphate + NAD+ <=> 3-Phospho-D-glyceroyl phosphate + NADH + H+ (R01061, EC 1.2.1.12). Catalysed by glyceraldehyde 3-phosphate dehydrogenase (phosphorylating): 125513701, 125517338, 125519855, 125520835, 125546571, 125556094. Alternatively: D-Glyceraldehyde 3-phosphate + Orthophosphate + NADP+ <=> 3-Phospho-D-glyceroyl phosphate + NADPH + H+ (R01063, EC 1.2.1.13). Catalysed by glyceraldehyde-3-phosphate dehydrogenase (NADP+) (phosphorylating): 125538674.
4. D-Glyceraldehyde 3-phosphate <=> Glycerone phosphate (R01015, EC 5.3.1.1). Catalysed by triosephosphate isomerase (TIM): TIM (125510140), 125532423, 125542652, 125548812.
5. D-Glyceraldehyde 3-phosphate + Glycerone phosphate <=> D-Fructose 1,6-bisphosphate. D-Fructose 1,6-bisphosphate <=> Glycerone phosphate + D-Glyceraldehyde 3-phosphate (R01068, EC 4.1.2.13). Catalysed by fructose-bisphosphate aldolase, class I: 125517954, 125525313, 125542329, 125545476, 125545478, 125550941.
6. D-Fructose 1,6-bisphosphate => D-Fructose 6-phosphate. D-Fructose 1,6-bisphosphate + H2O <=> D-Fructose 6-phosphate + Orthophosphate (R00762, EC 3.1.3.11). Catalysed by fructose-1,6-bisphosphatase I: 125519761, 125519910, 125521619, 125545368, HCEF1 (125552239).
7. D-Fructose 6-phosphate + D-Glyceraldehyde 3-phosphate <=> D-Erythrose 4-phosphate + D-Xylulose 5-phosphate (R01067, EC 2.2.1.1). Catalysed by transketolase: 125520637, 125535417, 125535424.
8. D-Erythrose 4-phosphate + Glycerone phosphate => Sedoheptulose 1,7-bisphosphate. Sedoheptulose 1,7-bisphosphate <=> Glycerone phosphate + D-Erythrose 4-phosphate (R01829, EC 4.1.2.13). Catalysed by fructose-bisphosphate aldolase, class I: 125517954, 125525313, 125542329, 125545476, 125545478, 125550941.
9. From the product of step 7: D-Erythrose 4-phosphate + D-Fructose 6-phosphate <=> Sedoheptulose 7-phosphate + D-Glyceraldehyde 3-phosphate. Sedoheptulose 7-phosphate + D-Glyceraldehyde 3-phosphate <=> D-Erythrose 4-phosphate + D-Fructose 6-phosphate (R08575, EC 2.2.1.2). Catalysed by transaldolase: 125520206, TRA2 (125545825).
10. From the product of step 8: Sedoheptulose 1,7-bisphosphate => Sedoheptulose 7-phosphate. Sedoheptulose 1,7-bisphosphate + H2O <=> Sedoheptulose 7-phosphate + Orthophosphate (R01845, EC 3.1.3.37). Catalysed by sedoheptulose-bisphosphatase: SBPASE (125527740).
11. Sedoheptulose 7-phosphate + D-Glyceraldehyde 3-phosphate <=> D-Ribose 5-phosphate + D-Xylulose 5-phosphate (R01641, EC 2.2.1.1). Catalysed by transketolase: 125520637, 125535417, 125535424.
12. D-Ribose 5-phosphate <=> D-Ribulose 5-phosphate (R01056, EC 5.3.1.6). Catalysed by ribose 5-phosphate isomerase A: 125513705, 125530005, 125536958.
13. From the product of step 11: D-Xylulose 5-phosphate <=> D-Ribulose 5-phosphate. D-Ribulose 5-phosphate <=> D-Xylulose 5-phosphate (R01529, EC 5.1.3.1). Catalysed by ribulose-phosphate 3-epimerase: 125509889, RPE (125552774).
14. D-Ribulose 5-phosphate => D-Ribulose 1,5-bisphosphate. ATP + D-Ribulose 5-phosphate <=> ADP + D-Ribulose 1,5-bisphosphate (R01523, EC 2.7.1.19). Catalysed by phosphoribulokinase: PRK (125514212).

Photorespiration (module M00532, complete in this genome)
1. D-Ribulose 1,5-bisphosphate => 2-Phosphoglycolate + 3-Phospho-D-glycerate. D-Ribulose 1,5-bisphosphate + Oxygen <=> 3-Phospho-D-glycerate + 2-Phosphoglycolate (R03140, EC 4.1.1.39). Catalysed by ribulose-bisphosphate carboxylase large chain: 125525273, 125530842, 125532415, 125542917, 125543018, 125544104, rbcL; ribulose-bisphosphate carboxylase small chain: 125508945, 125508947, 125535358, 125535359, 125535360, 125535361, 125535362, 125535364.
2. 2-Phosphoglycolate => Glycolate. 2-Phosphoglycolate + H2O <=> Glycolate + Orthophosphate (R01334, EC 3.1.3.18). Catalysed by phosphoglycolate phosphatase: 125509051, 125538817.
3. Glycolate + Oxygen <=> Glyoxylate + Hydrogen peroxide (R00475, EC 1.1.3.15). Catalysed by (S)-2-hydroxy-acid oxidase: 125509777, 125510868, 125536297, 125537363, 125539758.
4. Hydrogen peroxide => Oxygen. 2 Hydrogen peroxide <=> Oxygen + 2 H2O (R00009, EC 1.11.1.6). Catalysed by catalase: 125512263, 125519588, 125519720, 125519731.
5. From the product of step 3: Glyoxylate + L-Glutamate => 2-Oxoglutarate + Glycine. Glycine + 2-Oxoglutarate <=> Glyoxylate + L-Glutamate (R00372, EC 2.6.1.4, 2.6.1.44). Catalysed by alanine-glyoxylate transaminase / (R)-3-amino-2-methylpropionate-pyruvate transaminase: 125521511, 125552355, 125552826, AGT2 (125552827), 125553863; alanine-glyoxylate transaminase / serine-glyoxylate transaminase / serine-pyruvate transaminase: AGT (125524698); glutamate--glyoxylate aminotransferase: 125537550.
Alternative to step 5: Glyoxylate => Glycine. L-Alanine + Glyoxylate <=> Pyruvate + Glycine (R00369, EC 2.6.1.44). Catalysed by alanine-glyoxylate transaminase / (R)-3-amino-2-methylpropionate-pyruvate transaminase: 125521511, 125552355, 125552826, AGT2, 125553863; alanine-glyoxylate transaminase / serine-glyoxylate transaminase / serine-pyruvate transaminase: AGT; glutamate--glyoxylate aminotransferase: 125537550.
6. Glycine => L-Serine. 5,10-Methylenetetrahydrofolate + Glycine + H2O <=> Tetrahydrofolate + L-Serine (R00945, EC 2.1.2.1). Catalysed by glycine hydroxymethyltransferase: 125513798, SHM4 (125540044), 125550567.
7. L-Serine + Glyoxylate <=> Hydroxypyruvate + Glycine (R00588, EC 2.6.1.45). Catalysed by alanine-glyoxylate transaminase / serine-glyoxylate transaminase / serine-pyruvate transaminase: AGT.
8. Hydroxypyruvate => D-Glycerate. D-Glycerate + NAD+ <=> Hydroxypyruvate + NADH + H+ (R01388, EC 1.1.1.29, 1.1.1.81). Catalysed by glycerate dehydrogenase: HPR (125515797); glyoxylate/hydroxypyruvate reductase: 125522524, 125535109, 125540693. Alternatively: D-Glycerate + NADP+ <=> Hydroxypyruvate + NADPH + H+ (R01392, EC 1.1.1.79, 1.1.1.81). Catalysed by glyoxylate/hydroxypyruvate reductase: 125522524, 125535109, 125540693; glyoxylate/succinic semialdehyde reductase: GLYR1 (125516309), GLYR2 (125530540).
9. D-Glycerate => 3-Phospho-D-glycerate. ATP + D-Glycerate <=> ADP + 3-Phospho-D-glycerate (R01514, EC 2.7.1.31). Catalysed by D-glycerate 3-kinase: LOC125544537 (125544537).
10. From the product of step 7: Glycine => Ammonia. Glycine + Tetrahydrofolate + NAD+ <=> 5,10-Methylenetetrahydrofolate + Ammonia + CO2 + NADH + H+ (R01221, EC 1.4.1.27). Catalysed by glycine cleavage system P protein (glycine dehydrogenase): 125544399; dihydrolipoyl dehydrogenase: 125546125, 125550834, 125551018, 125551083; glycine cleavage system T protein (aminomethyltransferase): LOC125539759 (125539759); glycine cleavage system H protein: 125514664, 125514825, 125517488, 125551094.

Pentose phosphate pathway (Pentose phosphate cycle) (module M00004, complete in this genome)
1. beta-D-Glucose 6-phosphate => D-Glucono-1,5-lactone 6-phosphate. beta-D-Glucose 6-phosphate + NADP+ <=> D-Glucono-1,5-lactone 6-phosphate + NADPH + H+ (R02736, EC 1.1.1.363, 1.1.1.49). Catalysed by glucose-6-phosphate 1-dehydrogenase: 125508711, 125513696, 125531254, 125535372, 125538772, 125551869. Alternatively: beta-D-Glucose 6-phosphate + NAD+ <=> D-Glucono-1,5-lactone 6-phosphate + NADH + H+ (R10907, EC 1.1.1.363). Catalysed by glucose-6-phosphate 1-dehydrogenase: 125508711, 125513696, 125531254, 125535372, 125538772, 125551869.
2. D-Glucono-1,5-lactone 6-phosphate => 6-Phospho-D-gluconate. D-Glucono-1,5-lactone 6-phosphate + H2O <=> 6-Phospho-D-gluconate (R02035, EC 3.1.1.31). Catalysed by 6-phosphogluconolactonase: 125510237, 125521435, 125536250.
3. 6-Phospho-D-gluconate => D-Ribulose 5-phosphate. 6-Phospho-D-gluconate + NADP+ <=> D-Ribulose 5-phosphate + CO2 + NADPH + H+ (R01528, EC 1.1.1.44). Catalysed by 6-phosphogluconate dehydrogenase: 125520826, 125520861, 125523633. Alternatively: 6-Phospho-D-gluconate + NAD+ <=> D-Ribulose 5-phosphate + CO2 + NADH + H+ (R10221, EC 1.1.1.343). Catalysed by 6-phosphogluconate dehydrogenase: 125520826, 125520861, 125523633.
4. D-Ribulose 5-phosphate <=> D-Xylulose 5-phosphate. Reaction R01529 (125509889, RPE), as in step 13 of module M00165.
5. From the product of step 3: D-Ribulose 5-phosphate <=> D-Ribose 5-phosphate. Reaction R01056 (125513705, 125530005, 125536958), as in step 12 of module M00165.
6. D-Ribose 5-phosphate + D-Xylulose 5-phosphate <=> Sedoheptulose 7-phosphate + D-Glyceraldehyde 3-phosphate. Reaction R01641 (125520637, 125535417, 125535424), as in step 11 of module M00165.
7. Sedoheptulose 7-phosphate + D-Glyceraldehyde 3-phosphate <=> D-Erythrose 4-phosphate + D-Fructose 6-phosphate. Reaction R08575 (125520206, TRA2), as in step 9 of module M00165.
8. D-Erythrose 4-phosphate + D-Xylulose 5-phosphate <=> D-Fructose 6-phosphate + D-Glyceraldehyde 3-phosphate. Reaction R01067 (125520637, 125535417, 125535424), as in step 7 of module M00165.
9. D-Fructose 6-phosphate <=> alpha-D-Glucose 6-phosphate. alpha-D-Glucose 6-phosphate <=> D-Fructose 6-phosphate (R13199, EC 5.3.1.9). Catalysed by glucose-6-phosphate isomerase: PGI1 (125509611), 125544371.
10. alpha-D-Glucose 6-phosphate <=> beta-D-Glucose 6-phosphate (R02739, EC 5.3.1.9). Catalysed by glucose-6-phosphate isomerase: PGI1, 125544371.

Glycolysis (Embden-Meyerhof pathway), glucose => pyruvate (module M00001, complete in this genome)
1. alpha-D-Glucose => alpha-D-Glucose 6-phosphate. ATP + alpha-D-Glucose <=> ADP + alpha-D-Glucose 6-phosphate (R01786, EC 2.7.1.1). Catalysed by hexokinase: 125526483, HXK3 (125534671), 125534808, 125542912, 125544639, 125544728, 125544733, 125546071, 125551654.
2. alpha-D-Glucose 6-phosphate <=> D-Fructose 6-phosphate. Reaction R13199 (PGI1, 125544371), as in step 9 of module M00004.
3. D-Fructose 6-phosphate => D-Fructose 1,6-bisphosphate. ATP + D-Fructose 6-phosphate <=> ADP + D-Fructose 1,6-bisphosphate (R00756, EC 2.7.1.11). Catalysed by 6-phosphofructokinase 1: 125509461, 125519733, 125525536, 125526987, PFK2 (125538693), 125543181, 125544655, 125551271.
4. D-Fructose 1,6-bisphosphate <=> Glycerone phosphate + D-Glyceraldehyde 3-phosphate. Reaction R01068 (125517954, 125525313, 125542329, 125545476, 125545478, 125550941), as in step 5 of module M00165.
5. Glycerone phosphate <=> D-Glyceraldehyde 3-phosphate. Reaction R01015 (TIM, 125532423, 125542652, 125548812), as in step 4 of module M00165.
6. D-Glyceraldehyde 3-phosphate <=> 3-Phospho-D-glyceroyl phosphate. Reaction R01061 (125513701, 125517338, 125519855, 125520835, 125546571, 125556094), as in step 3 of module M00165. Alternatively: Reaction R01063 (125538674), as in step 3 of module M00165.
7. 3-Phospho-D-glyceroyl phosphate <=> 3-Phospho-D-glycerate. Reaction R01512 (125506027, 125517439, 125522523, 125522773, 125522814), as in step 2 of module M00165.
8. 3-Phospho-D-glycerate <=> 2-Phospho-D-glycerate. 2-Phospho-D-glycerate <=> 3-Phospho-D-glycerate (R01518, EC 5.4.2.11, 5.4.2.12). Catalysed by 2,3-bisphosphoglycerate-dependent phosphoglycerate mutase: 125553566; 2,3-bisphosphoglycerate-independent phosphoglycerate mutase: 125527049, 125545145, 125551751, 125551754; 2,3-bisphosphoglycerate-dependent phosphoglycerate mutase: 125513908.
9. 2-Phospho-D-glycerate <=> Phosphoenolpyruvate. 2-Phospho-D-glycerate <=> Phosphoenolpyruvate + H2O (R00658, EC 4.2.1.11). Catalysed by enolase 1/2/3: 125506936, 125506942, ENO1 (125509174), 125520339, ENOC (125552178), 125552222.
10. Phosphoenolpyruvate => Pyruvate. ATP + Pyruvate <=> ADP + Phosphoenolpyruvate (R00200, EC 2.7.1.40). Catalysed by pyruvate kinase: PKP3 (125513345), LOC125528466 (125528466), PKP-ALPHA (125537037), LOC125540317 (125540317), LOC125543671 (125543671), PKP-BETA1 (125544293), LOC125550257 (125550257), LOC125550866 (125550866), LOC125553820 (125553820), 125553867.

Citrate cycle (TCA cycle, Krebs cycle) (module M00009, complete in this genome)
1. Acetyl-CoA + Oxaloacetate <=> Citrate. Citrate + CoA <=> Acetyl-CoA + H2O + Oxaloacetate (R00351, EC 2.3.3.1). Catalysed by citrate synthase: 125510774, 125517598.
2. Citrate => Isocitrate. Citrate <=> cis-Aconitate + H2O (R01325, EC 4.2.1.3). Catalysed by aconitate hydratase: 125521472, 125530875, 125531209, 125543650. Then: Isocitrate <=> cis-Aconitate + H2O (R01900, EC 4.2.1.3). Catalysed by aconitate hydratase: 125521472, 125530875, 125531209, 125543650. Alternatively: Citrate <=> Isocitrate (R01324, EC 4.2.1.3). Catalysed by aconitate hydratase: 125521472, 125530875, 125531209, 125543650.
3. Isocitrate => 2-Oxoglutarate. Isocitrate + NADP+ <=> Oxalosuccinate + NADPH + H+ (R01899, EC 1.1.1.42). Catalysed by isocitrate dehydrogenase: 125531324, 125538972, 125544252. Then: Oxalosuccinate <=> 2-Oxoglutarate + CO2 (R00268, EC 1.1.1.42). Catalysed by isocitrate dehydrogenase: 125531324, 125538972, 125544252. Alternatively: Isocitrate + NADP+ <=> 2-Oxoglutarate + CO2 + NADPH + H+ (R00267, EC 1.1.1.42). Catalysed by isocitrate dehydrogenase: 125531324, 125538972, 125544252. Alternatively: Isocitrate + NAD+ <=> 2-Oxoglutarate + CO2 + NADH + H+ (R00709, EC 1.1.1.41). Catalysed by isocitrate dehydrogenase (NAD+): 125508519, 125513217, 125513390, 125513537, 125513539, 125534519, 125538723.
4. 2-Oxoglutarate + Enzyme N6-(lipoyl)lysine => [Dihydrolipoyllysine-residue succinyltransferase] S-succinyldihydrolipoyllysine. 2-Oxoglutarate + Thiamin diphosphate <=> 3-Carboxy-1-hydroxypropyl-ThPP + CO2 (R00621, EC 1.2.4.2). Catalysed by 2-oxoglutarate dehydrogenase E1 component: 125535452, 125537920. Then: 3-Carboxy-1-hydroxypropyl-ThPP + Enzyme N6-(lipoyl)lysine <=> [Dihydrolipoyllysine-residue succinyltransferase] S-succinyldihydrolipoyllysine + Thiamin diphosphate (R03316, EC 1.2.4.2). Catalysed by 2-oxoglutarate dehydrogenase E1 component: 125535452, 125537920. Alternatively: 2-Oxoglutarate + Enzyme N6-(lipoyl)lysine <=> [Dihydrolipoyllysine-residue succinyltransferase] S-succinyldihydrolipoyllysine + CO2 (R01700, EC 1.2.4.2). Catalysed by 2-oxoglutarate dehydrogenase E1 component: 125535452, 125537920.
5. [Dihydrolipoyllysine-residue succinyltransferase] S-succinyldihydrolipoyllysine => Succinyl-CoA + Enzyme N6-(dihydrolipoyl)lysine. Succinyl-CoA + Enzyme N6-(dihydrolipoyl)lysine <=> CoA + [Dihydrolipoyllysine-residue succinyltransferase] S-succinyldihydrolipoyllysine (R02570, EC 2.3.1.61). Catalysed by 2-oxoglutarate dehydrogenase E2 component (dihydrolipoamide succinyltransferase): 125535210, 125550591, 125550592, 125550595.
6. Enzyme N6-(dihydrolipoyl)lysine => Enzyme N6-(lipoyl)lysine. Enzyme N6-(dihydrolipoyl)lysine + NAD+ <=> Enzyme N6-(lipoyl)lysine + NADH + H+ (R07618, EC 1.8.1.4). Catalysed by dihydrolipoyl dehydrogenase: 125546125, 125550834, 125551018, 125551083.
7. Succinyl-CoA <=> Succinate. GTP + Succinate + CoA <=> GDP + Orthophosphate + Succinyl-CoA (R00432, EC 6.2.1.4). Catalysed by succinyl-CoA synthetase alpha subunit: 125536519; succinyl-CoA synthetase beta subunit: 125513562. Alternatively: ITP + Succinate + CoA <=> IDP + Orthophosphate + Succinyl-CoA (R00727, EC 6.2.1.4). Catalysed by succinyl-CoA synthetase alpha subunit: 125536519; succinyl-CoA synthetase beta subunit: 125513562.
8. Succinate <=> Fumarate. Quinone + Succinate <=> Hydroquinone + Fumarate (R02164, EC 1.3.5.1). Catalysed by succinate dehydrogenase (ubiquinone) flavoprotein subunit: 125510763, 125537386, 125537391; succinate dehydrogenase (ubiquinone) iron-sulfur subunit: 125518009, SDH2-3 (125556048); succinate dehydrogenase (ubiquinone) cytochrome b560 subunit: 125536824, 125536828, 125536831; succinate dehydrogenase (ubiquinone) subunit 4: 125515267, 125545915.
9. Fumarate <=> (S)-Malate. (S)-Malate <=> Fumarate + H2O (R01082, EC 4.2.1.2). Catalysed by fumarate hydratase, class II: LOC125551708 (125551708).
10. (S)-Malate <=> Oxaloacetate. (S)-Malate + NAD+ <=> Oxaloacetate + NADH + H+ (R00342, EC 1.1.1.37). Catalysed by malate dehydrogenase: 125531389; malate dehydrogenase: 125506937, 125520151, 125525771, 125530156, 125530273, 125544281, 125544286.

Glyoxylate cycle (module M00012, complete in this genome)
1. Acetyl-CoA + Oxaloacetate <=> Citrate. Reaction R00351 (125510774, 125517598), as in step 1 of module M00009.
2. Citrate => cis-Aconitate. Reaction R01325 (125521472, 125530875, 125531209, 125543650), as in step 2 of module M00009.
3. cis-Aconitate => Isocitrate. Reaction R01900 (125521472, 125530875, 125531209, 125543650), as in step 2 of module M00009.
4. Isocitrate => Glyoxylate. Isocitrate <=> Succinate + Glyoxylate (R00479, EC 4.1.3.1). Catalysed by isocitrate/methylisocitrate lyase: ICL (125536811).
5. Acetyl-CoA + Glyoxylate <=> (S)-Malate. (S)-Malate + CoA <=> Acetyl-CoA + H2O + Glyoxylate (R00472, EC 2.3.3.9). Catalysed by malate synthase: MLS (125538786).
6. (S)-Malate <=> Oxaloacetate. Reaction R00342 (125531389, 125506937, 125520151, 125525771, 125530156, 125530273, 125544281, 125544286), as in step 10 of module M00009.

C4-dicarboxylic acid cycle, NADP - malic enzyme type (module M00172, complete in this genome)
1. Phosphoenolpyruvate => Oxaloacetate. Orthophosphate + Oxaloacetate <=> H2O + Phosphoenolpyruvate + CO2 (R00345, EC 4.1.1.31). Catalysed by phosphoenolpyruvate carboxylase: 125512544, 125517428, 125520902, 125542213, 125544794, PPC4 (125547463).
2. Oxaloacetate <=> (S)-Malate. (S)-Malate + NADP+ <=> Oxaloacetate + NADPH + H+ (R00343, EC 1.1.1.82). Catalysed by malate dehydrogenase (NADP+): 125529370.
3. (S)-Malate <=> Pyruvate + CO2. (S)-Malate + NADP+ <=> Pyruvate + CO2 + NADPH + H+ (R00216, EC 1.1.1.40). Catalysed by malate dehydrogenase (oxaloacetate-decarboxylating)(NADP+): 125529545, 125542920, 125544726, 125551635.
4. Pyruvate => Phosphoenolpyruvate. ATP + Pyruvate + Orthophosphate <=> AMP + Phosphoenolpyruvate + Diphosphate (R00206, EC 2.7.9.1). Catalysed by pyruvate, orthophosphate dikinase: 125517347, 125517362.

Glycine cleavage system (module M00621, complete in this genome)
1. Glycine + Lipoylprotein <=> [Protein]-S8-aminomethyldihydrolipoyllysine + CO2 (R03425, EC 1.4.4.2). Catalysed by glycine cleavage system P protein (glycine dehydrogenase): 125544399.
2. [Protein]-S8-aminomethyldihydrolipoyllysine + Tetrahydrofolate <=> Dihydrolipoylprotein + 5,10-Methylenetetrahydrofolate + Ammonia (R04125, EC 2.1.2.10). Catalysed by glycine cleavage system T protein (aminomethyltransferase): LOC125539759.
3. Dihydrolipoylprotein => Lipoylprotein. Dihydrolipoylprotein + NAD+ <=> Lipoylprotein + NADH + H+ (R03815, EC 1.8.1.4). Catalysed by dihydrolipoyl dehydrogenase: 125546125, 125550834, 125551018, 125551083.
4. From the substrate of step 2: Glycine + Tetrahydrofolate => Ammonia + 5,10-Methylenetetrahydrofolate. Reaction R01221 (125544399, 125546125, 125550834, 125551018, 125551083, LOC125539759, 125514664, 125514825, 125517488, 125551094), as in step 10 of module M00532.

Serine biosynthesis, glycerate-3P => serine (module M00020, complete in this genome)
1. 3-Phospho-D-glycerate => 3-Phosphonooxypyruvate. 3-Phospho-D-glycerate + NAD+ <=> 3-Phosphonooxypyruvate + NADH + H+ (R01513, EC 1.1.1.95). Catalysed by D-3-phosphoglycerate dehydrogenase / 2-oxoglutarate reductase: 125513928, 125520462, 125527716, 125530359, 125543279.
2. 3-Phosphonooxypyruvate => O-Phospho-L-serine. O-Phospho-L-serine + 2-Oxoglutarate <=> 3-Phosphonooxypyruvate + L-Glutamate (R04173, EC 2.6.1.52). Catalysed by phosphoserine aminotransferase: 125552692.
3. O-Phospho-L-serine => L-Serine. O-Phospho-L-serine + H2O <=> L-Serine + Orthophosphate (R00582, EC 3.1.3.3). Catalysed by phosphoserine phosphatase: 125523227, 125536054.

Cysteine biosynthesis, serine => cysteine (module M00021, complete in this genome)
1. L-Serine => O-Acetyl-L-serine. L-Serine + Acetyl-CoA <=> O-Acetyl-L-serine + CoA (R00586, EC 2.3.1.30). Catalysed by serine O-acetyltransferase: 125526326, ATSERAT3;1 (125527819), 125544746, 125552607.
2. O-Acetyl-L-serine + Hydrogen sulfide => L-Cysteine. O-Acetyl-L-serine + Hydrogen sulfide <=> L-Cysteine + Acetate (R00897, EC 2.5.1.47). Catalysed by cysteine synthase: 125507116, 125507226, 125508914, 125512402, 125516752, 125518391, 125518392, 125522553, 125526636, 125529283, 125542529, 125542755, 125552287, 125552290; L-3-cyanoalanine synthase/ cysteine synthase: CYSC1 (125510052).

C4-dicarboxylic acid cycle, NAD - malic enzyme type (module M00171, partly present)
1. Phosphoenolpyruvate => Oxaloacetate. Reaction R00345 (125512544, 125517428, 125520902, 125542213, 125544794, PPC4), as in step 1 of module M00172.
2. Oxaloacetate <=> L-Aspartate. L-Aspartate + 2-Oxoglutarate <=> Oxaloacetate + L-Glutamate (R00355, EC 2.6.1.1). Catalysed by aspartate aminotransferase, mitochondrial: 125522030.
3. L-Aspartate <=> Oxaloacetate. Reaction R00355 (125522030), as in step 2 of module M00171.
4. Oxaloacetate <=> (S)-Malate. Reaction R00342 (125531389, 125506937, 125520151, 125525771, 125530156, 125530273, 125544281, 125544286), as in step 10 of module M00009.
5. (S)-Malate <=> Pyruvate. (S)-Malate + NAD+ <=> Pyruvate + CO2 + NADH + H+ (R00214, EC 1.1.1.39). Catalysed by malate dehydrogenase (decarboxylating): 125509222, NAD-ME2 (125509229), NAD-ME1 (125537282).
6. Pyruvate <=> L-Alanine. L-Alanine + 2-Oxoglutarate <=> Pyruvate + L-Glutamate (R00258, EC 2.6.1.2). Catalysed by alanine transaminase: 125509379, 125528046, 125536289, 125536291, 125548043; glutamate--glyoxylate aminotransferase: 125537550.
7. L-Alanine <=> Pyruvate. Reaction R00258 (125509379, 125528046, 125536289, 125536291, 125548043, 125537550), as in step 6 of module M00171.
8. Pyruvate => Phosphoenolpyruvate. Reaction R00206 (125517347, 125517362), as in step 4 of module M00172.

Malonate semialdehyde pathway, propanoyl-CoA => acetyl-CoA (module M00013, partly present)
1. Propanoyl-CoA => Propenoyl-CoA. Propanoyl-CoA + Oxygen <=> Propenoyl-CoA + Hydrogen peroxide (R12356, EC 1.3.3.6). Catalysed by acyl-CoA oxidase: 125519927, 125521056, 125521772, 125525032, ACX4 (125550419).
2. Propenoyl-CoA => 3-Hydroxypropionyl-CoA. Reaction R03045. No gene is listed for this step.
3. 3-Hydroxypropionyl-CoA => 3-Hydroxypropanoate. 3-Hydroxypropanoate + CoA <=> 3-Hydroxypropionyl-CoA + H2O (R03158, EC 3.1.2.4). Catalysed by 3-hydroxyisobutyryl-CoA hydrolase: 125510967, 125511007, 125513157, 125519901, 125544808.
4. 3-Hydroxypropanoate => 3-Oxopropanoate. 3-Hydroxypropanoate + NAD+ <=> 3-Oxopropanoate + NADH + H+ (R01608, EC 1.1.1.59). Catalysed by 3-hydroxyisobutyrate/3-hydroxypropionate dehydrogenase: 125522132.
5. 3-Oxopropanoate => Acetyl-CoA. 3-Oxopropanoate + CoA + NAD+ <=> Acetyl-CoA + CO2 + NADH + H+ (R00705, EC 1.2.1.18, 1.2.1.27). Catalysed by malonate-semialdehyde dehydrogenase (acetylating) / methylmalonate-semialdehyde dehydrogenase: ALDH6B2 (125539803). Alternatively: 3-Oxopropanoate + CoA + NADP+ <=> Acetyl-CoA + CO2 + NADPH + H+ (R00706, EC 1.2.1.18). Catalysed by malonate-semialdehyde dehydrogenase (acetylating) / methylmalonate-semialdehyde dehydrogenase: ALDH6B2.

Further reactions
Succinate semialdehyde <=> 4-Hydroxybutanoic acid. 4-Hydroxybutanoic acid + NADP+ <=> Succinate semialdehyde + H+ + NADPH (R09281, EC 1.1.1.-). Catalysed by glyoxylate/succinic semialdehyde reductase: GLYR1, GLYR2.
Acetoacetyl-CoA <=> Acetyl-CoA. 2 Acetyl-CoA <=> CoA + Acetoacetyl-CoA (R00238, EC 2.3.1.9). Catalysed by acetyl-CoA C-acetyltransferase: 125507025, 125527965.
Acetate => Acetyl-CoA. ATP + Acetate + CoA <=> AMP + Diphosphate + Acetyl-CoA (R00235, EC 6.2.1.1). Catalysed by acetyl-CoA synthetase: LOC125515440 (125515440), 125529917, LOC125537987 (125537987); acetate/butyrate---CoA ligase: 125551919, 125551920.
10-Formyltetrahydrofolate => 5,10-Methenyltetrahydrofolate. 5,10-Methenyltetrahydrofolate + H2O <=> 10-Formyltetrahydrofolate + H+ (R01655, EC 3.5.4.9). Catalysed by methylenetetrahydrofolate dehydrogenase (NADP+) / methenyltetrahydrofolate cyclohydrolase: 125509096, EMB3127 (125514341), 125549690.
5,10-Methenyltetrahydrofolate => 5,10-Methylenetetrahydrofolate. 5,10-Methylenetetrahydrofolate + NADP+ <=> 5,10-Methenyltetrahydrofolate + NADPH (R01220, EC 1.5.1.5). Catalysed by methylenetetrahydrofolate dehydrogenase (NADP+) / methenyltetrahydrofolate cyclohydrolase: 125509096, EMB3127, 125549690.
5,10-Methylenetetrahydrofolate => 5-Methyltetrahydrofolate. 5-Methyltetrahydrofolate + NAD+ <=> 5,10-Methylenetetrahydrofolate + NADH + H+ (R07168, EC 1.5.1.54). Catalysed by methylenetetrahydrofolate reductase (NADH): 125511119, 125528244.
Oxaloacetate => Phosphoenolpyruvate. ATP + Oxaloacetate <=> ADP + Phosphoenolpyruvate + CO2 (R00341, EC 4.1.1.49). Catalysed by phosphoenolpyruvate carboxykinase (ATP): PCK1 (125552250).
D-Ribose 5-phosphate <=> 5-Phospho-alpha-D-ribose 1-diphosphate. ATP + D-Ribose 5-phosphate <=> AMP + 5-Phospho-alpha-D-ribose 1-diphosphate (R01049, EC 2.7.6.1). Catalysed by ribose-phosphate pyrophosphokinase: 125511619, 125514180, 125525956.
2-Oxoglutarate <=> L-Glutamate. L-Glutamate + NADP+ + H2O <=> 2-Oxoglutarate + Ammonia + NADPH + H+ (R00248, EC 1.4.1.3). Catalysed by glutamate dehydrogenase (NAD(P)+): 125528361, 125547110, 125547111.
Pyruvate => Acetyl-CoA. Pyruvate + CoA + NAD+ <=> Acetyl-CoA + CO2 + NADH + H+ (R00209, EC 1.2.1.104). Catalysed by pyruvate dehydrogenase E1 component subunit alpha: 125514661, 125523132, 125534992; pyruvate dehydrogenase E1 component subunit beta: 125507651, 125509981, 125510514, 125519983, 125524992; dihydrolipoyl dehydrogenase: 125546125, 125550834, 125551018, 125551083; pyruvate dehydrogenase E2 component (dihydrolipoyllysine-residue acetyltransferase): EMB3003 (125508390), 125509279, 125511164, 125513274, LTA3 (125518934), 125523022, 125530031, 125530999.
Butanoyl-CoA => Crotonoyl-CoA. Butanoyl-CoA + FAD <=> FADH2 + Crotonoyl-CoA (R01175, EC 1.3.3.6). Catalysed by acyl-CoA oxidase: 125519927, 125521056, 125521772, 125525032, ACX4.
(S)-3-Hydroxybutanoyl-CoA <=> Acetoacetyl-CoA. (S)-3-Hydroxybutanoyl-CoA + NADP+ <=> Acetoacetyl-CoA + NADPH + H+ (R01976, EC 1.1.1.157). Catalysed by 3-hydroxybutyryl-CoA dehydrogenase: 125545032.
D-Glyceraldehyde 3-phosphate => 3-Phospho-D-glycerate. D-Glyceraldehyde 3-phosphate + NADP+ + H2O <=> 3-Phospho-D-glycerate + NADPH + H+ (R01058, EC 1.2.1.9). Catalysed by glyceraldehyde-3-phosphate dehydrogenase (NADP+): ALDH11A3 (125529267).
2-Oxoglutarate => Succinyl-CoA. 2-Oxoglutarate + CoA + NAD+ <=> Succinyl-CoA + CO2 + NADH + H+ (R08549, EC 1.2.1.105). Catalysed by 2-oxoglutarate dehydrogenase E1 component: 125535452, 125537920; dihydrolipoyl dehydrogenase: 125546125, 125550834, 125551018, 125551083; 2-oxoglutarate dehydrogenase E2 component (dihydrolipoamide succinyltransferase): 125535210, 125550591, 125550592, 125550595.
alpha-D-Glucose 6-phosphate <=> beta-D-Fructose 6-phosphate (R02740, EC 5.3.1.9). Catalysed by glucose-6-phosphate isomerase: PGI1, 125544371.
L-Serine => Ammonia + Pyruvate. L-Serine <=> Pyruvate + Ammonia (R00220, EC 4.3.1.19). Catalysed by threonine dehydratase: LOC125507217 (125507217), OMR1 (125530826).
Formate => CO2. Formate + NAD+ <=> H+ + CO2 + NADH (R00519, EC 1.17.1.9). Catalysed by formate dehydrogenase: 125514309, 125521209.
D-Gluconic acid => 6-Phospho-D-gluconate. ATP + D-Gluconic acid <=> ADP + 6-Phospho-D-gluconate (R01737, EC 2.7.1.12). Catalysed by gluconokinase: LOC125523704 (125523704), LOC125525009 (125525009).
Formaldehyde => Formate. S-Formylglutathione + H2O <=> Formate + Glutathione (R00527, EC 3.1.2.12). Catalysed by S-formylglutathione hydrolase: SFGH (125545996).
Formaldehyde => Formate. S-(Hydroxymethyl)glutathione + NAD+ <=> S-Formylglutathione + NADH + H+ (R06983, EC 1.1.1.284). Catalysed by S-(hydroxymethyl)glutathione dehydrogenase / alcohol dehydrogenase: 125515382, 125515405, HOT5 (125515412), 125541243, 125541244.
Formamide => Formate + Ammonia. Formamide + H2O <=> Formate + Ammonia (R00524, EC 3.5.1.49). Catalysed by formamidase: 125512884, 125516986, 125544873, 125547848.

Modules complete in this genome
Serine biosynthesis, glycerate-3P => serine (M00020)
Cysteine biosynthesis, serine => cysteine (M00021)
Citrate cycle, first carbon oxidation, oxaloacetate => 2-oxoglutarate (M00010)
Citrate cycle, second carbon oxidation, 2-oxoglutarate => oxaloacetate (M00011)
Glyoxylate cycle (M00012)
Glycolysis, core module involving three-carbon compounds (M00002)
Pentose phosphate pathway (Pentose phosphate cycle) (M00004)
PRPP biosynthesis, ribose-5P => PRPP (M00005)
Pentose phosphate pathway, oxidative phase, glucose-6P => ribulose-5P (M00006)
Glycolysis (Embden-Meyerhof pathway), glucose => pyruvate (M00001)
Pentose phosphate pathway, non-oxidative phase, fructose-6P => ribose-5P (M00007)
Citrate cycle (TCA cycle, Krebs cycle) (M00009)
C4-dicarboxylic acid cycle, NADP - malic enzyme type (M00172)
Glycine cleavage system (M00621)
Photorespiration (M00532)
CAM (Crassulacean acid metabolism), dark (M00168)
Pyruvate oxidation, pyruvate => acetyl-CoA (M00307)
Reductive pentose phosphate cycle (Calvin cycle) (M00165)
CAM (Crassulacean acid metabolism), light (M00169)
